Microcystis_aeruginosa_PCC_9717_net_KBase_model (jackmeersman/ComputationalBiologyResearch): Naphthalene degradation
Organism: Microcystis aeruginosa PCC 9717
7 reactions and 3 genes.
The model file names no subsystems; reactions are grouped by the subsystem or pathway that their identifiers have in BiGG, VMH, KEGG or MetaCyc, so a group may be only a fragment of its pathway.

1. rxn04723 (rxn04723_c0), EC 1.2.1.-
   H2O + NAD + 3-Methylsalicylaldehyde <=> NADH + 2 H+ + 3-Methylsalicylate  (cytosol_0)
   Genes: kb|g.24957.CDS.411

2. 2 naphthylmethanol NAD oxidoreductase (rxn04736_c0), EC 1.1.1.1
   NAD + (2-Naphthyl)methanol <=> NADH + H+ + 2-Naphthaldehyde  (cytosol_0)
   Genes: kb|g.24957.CDS.16 or kb|g.24957.CDS.446

3. rxn04737 (rxn04737_c0), EC 1.2.1.-
   H2O + NAD + 2-Naphthaldehyde <=> NADH + 2 H+ + 2-Naphthoic acid  (cytosol_0)
   Genes: kb|g.24957.CDS.411

4. salicylaldehyde:NAD+ oxidoreductase (rxn02107_c0), EC 1.2.1.-, 1.2.1.65
   H2O + NAD + Salicylaldehyde <=> NADH + 2 H+ + SALC  (cytosol_0)
   Genes: kb|g.24957.CDS.411

5. 1 hydroxymethylnaphthalene NAD oxidoreductase (rxn04726_c0), EC 1.1.1.1
   NAD + 1-Naphthalenemethanol <=> NADH + H+ + 1-Naphthaldehyde  (cytosol_0)
   Genes: kb|g.24957.CDS.16 or kb|g.24957.CDS.446

6. rxn04727 (rxn04727_c0), EC 1.2.1.-
   H2O + NAD + 1-Naphthaldehyde <=> NADH + 2 H+ + 1-Naphthoic acid  (cytosol_0)
   Genes: kb|g.24957.CDS.411

7. rxn04744 (rxn04744_c0), EC 1.2.1.-
   H2O + NAD + 4-Hydroxymethylsalicylaldehyde <=> NADH + 2 H+ + 4-Hydroxymethylsalicylate  (cytosol_0)
   Genes: kb|g.24957.CDS.411

Genes: kb|g.24957.CDS.411, kb|g.24957.CDS.16, kb|g.24957.CDS.446